Purine metabolism in Nitrosomonas europaea
Subsystem of iGC535_Methane (abzuniga22/gem3), a genome-scale metabolic model of Nitrosomonas europaea. It holds 19 reactions and 17 genes.

reaction | equation | compartment | EC | gene rule | PMID
Adenylosuccinate synthase | L-Aspartate + GTP + IMP => N6-(1,2-Dicarboxyethyl)-AMP + GDP + 2 H+ + Phosphate | cytosol | 6.3.4.4 | ALW85_RS06670 | -
Adenylsuccinate lyase | N6-(1,2-Dicarboxyethyl)-AMP => AMP + Fumarate | cytosol | 4.3.2.2 | ALW85_RS10150 | -
Allantoinase | Allantoin + H2O => Allantoate + H+ | cytosol | 3.5.2.5 | ALW85_RS08680 | -
GTP diphosphokinase | ATP + GTP => AMP + Guanosine 3'-diphosphate 5'-triphosphate + H+ | cytosol | 2.7.6.5 | ALW85_RS01940 | -
IMP cyclohydrolase | H2O + IMP <=> 5-Formamido-1-(5-phospho-D-ribosyl)imidazole-4-carboxamide | cytosol | 2.1.2.3, 3.5.4.10 | ALW85_RS04580 | -
Phosphoribosylaminoimidazolecarboxamide formyltransferase | 10-Formyltetrahydrofolate + 5-Amino-1-(5-Phospho-D-ribosyl)imidazole-4-carboxamide <=> 5-Formamido-1-(5-phospho-D-ribosyl)imidazole-4-carboxamide + 5,6,7,8-Tetrahydrofolate | cytosol | 2.1.2.3 | ALW85_RS04580 | -
Phosphoribosylglycinamide formyltransferase | 10-Formyltetrahydrofolate + N1-(5-Phospho-D-ribosyl)glycinamide <=> N2-Formyl-N1-(5-phospho-D-ribosyl)glycinamide + H+ + 5,6,7,8-Tetrahydrofolate | cytosol | 2.1.2.2 | ALW85_RS00485 | -
Phosphoribosylformylglycinamidine synthase | ATP + N2-Formyl-N1-(5-phospho-D-ribosyl)glycinamide + L-Glutamine + H2O => ADP + 2-(Formamido)-N1-(5-phospho-D-ribosyl)acetamidine + L-Glutamate + H+ + Phosphate | cytosol | 6.3.5.3 | ALW85_RS00110 | -
Phosphoribosylaminoimidazole synthase | ATP + 2-(Formamido)-N1-(5-phospho-D-ribosyl)acetamidine => ADP + 5-amino-1-(5-phospho-D-ribosyl)imidazole + 2 H+ + Phosphate | cytosol | 6.3.3.1 | ALW85_RS00490 | -
Phosphoribosylaminoimidazole carboxylase | 5-amino-1-(5-phospho-D-ribosyl)imidazole + CO2 <=> 5-amino-1-(5-phospho-D-ribosyl)imidazole-4-carboxylate + H+ | cytosol | 4.1.1.21 | ALW85_RS04540 | -
Phosphoribosylaminoimidazolesuccinocarboxamide synthase | 5-amino-1-(5-phospho-D-ribosyl)imidazole-4-carboxylate + L-Aspartate + ATP <=> (S)-2-[5-Amino-1-(5-phospho-D-ribosyl)imidazole-4-carboxamido]succinate + ADP + H+ + Phosphate | cytosol | 6.3.2.6 | ALW85_RS04530 | -
Adenylosuccinate lyase | (S)-2-[5-Amino-1-(5-phospho-D-ribosyl)imidazole-4-carboxamido]succinate => 5-Amino-1-(5-Phospho-D-ribosyl)imidazole-4-carboxamide + Fumarate | cytosol | 4.3.2.2 | ALW85_RS10150 | -
IMP dehydrogenase | H2O + IMP + Nicotinamide adenine dinucleotide => H+ + Nicotinamide adenine dinucleotide - reduced + Xanthosine 5'-phosphate | cytosol | 1.1.1.205 | ALW85_RS00525 | -
GMP synthase | ATP + L-Glutamine + H2O + Xanthosine 5'-phosphate => AMP + L-Glutamate + GMP + 2 H+ + Diphosphate | cytosol | 6.3.5.2 | ALW85_RS00520 | -
Guanylate kinase (GMP:ATP) | ATP + GMP <=> ADP + GDP | cytosol | 2.7.4.8 | ALW85_RS11780 | -
Phosphopentomutase | Alpha-D-Ribose 1-phosphate <=> Alpha-D-Ribose 5-phosphate | cytosol | 5.4.2, 5.4.2.2, 5.4.2.7 | ALW85_RS09865 | -
Phosphoribosylpyrophosphate synthetase | ATP + Alpha-D-Ribose 5-phosphate <=> AMP + H+ + 5-Phospho-alpha-D-ribose 1-diphosphate | cytosol | 2.7.6.1 | ALW85_RS09515 | -
Glutamine phosphoribosyldiphosphate amidotransferase | L-Glutamine + H2O + 5-Phospho-alpha-D-ribose 1-diphosphate => L-Glutamate + Diphosphate + 5-Phospho-beta-D-ribosylamine | cytosol | 2.4.2.14 | ALW85_RS03650 | -
Phosphoribosylglycinamide synthase | ATP + Glycine + 5-Phospho-beta-D-ribosylamine => ADP + N1-(5-Phospho-D-ribosyl)glycinamide + H+ + Phosphate | cytosol | 6.3.4.13 | ALW85_RS04585 | -